Pathway: Microbial metabolism in diverse environments - Sphingopyxis sp. J-6 (part 1 of 2)
KEGG pathway spjj01120
Organism: Sphingopyxis sp. J-6 (Prokaryotes > Bacteria > Alphaproteobacteria > Sphingopyxis)
The steps and any description are KEGG's general ones. This genome's genes are matched to them by orthology.
Class: Pathway map

Methylcitrate cycle (module M00982, complete in this genome):
(1) Oxaloacetate + Propanoyl-CoA <=> 2-Methylcitrate. 2-Methylcitrate + CoA <=> Propanoyl-CoA + Oxaloacetate + H2O (R00931, EC 2.3.3.5). Catalysed by 2-methylcitrate synthase: prpC (V6U71_07130).
(2) 2-Methylcitrate <=> 2-Methyl-trans-aconitate. 2-Methylcitrate <=> 2-Methyl-trans-aconitate + H2O (R11263, EC 4.2.1.117). Catalysed by 2-methylcitrate dehydratase (2-methyl-trans-aconitate forming): acnD (V6U71_07145).
(3) 2-Methyl-trans-aconitate <=> (Z)-But-2-ene-1,2,3-tricarboxylate (R11264, EC 5.3.3.-). Catalysed by 2-methylaconitate isomerase: prpF (V6U71_07140).
(4) (Z)-But-2-ene-1,2,3-tricarboxylate <=> (2S,3R)-3-Hydroxybutane-1,2,3-tricarboxylate. (2S,3R)-3-Hydroxybutane-1,2,3-tricarboxylate <=> (Z)-But-2-ene-1,2,3-tricarboxylate + H2O (R04425, EC 4.2.1.99). Catalysed by aconitate hydratase A / 2-methylisocitrate dehydratase: acnA (V6U71_12770).
(5) (2S,3R)-3-Hydroxybutane-1,2,3-tricarboxylate <=> Succinate. (2S,3R)-3-Hydroxybutane-1,2,3-tricarboxylate <=> Pyruvate + Succinate (R00409, EC 4.1.3.30). Catalysed by isocitrate/methylisocitrate lyase: V6U71_11025; methylisocitrate lyase: prpB (V6U71_07125).
(6) Succinate <=> Fumarate. Quinone + Succinate <=> Hydroquinone + Fumarate (R02164, EC 1.3.5.1). Catalysed by succinate dehydrogenase flavoprotein subunit: sdhA (V6U71_17780); succinate dehydrogenase iron-sulfur subunit: V6U71_01340; succinate dehydrogenase cytochrome b subunit: sdhC (V6U71_17790); succinate dehydrogenase membrane anchor subunit: sdhD (V6U71_17785).
(7) Fumarate <=> (S)-Malate. (S)-Malate <=> Fumarate + H2O (R01082, EC 4.2.1.2). Catalysed by fumarate hydratase, class I: V6U71_17445; fumarate hydratase, class II: fumC (V6U71_00520).
(8) (S)-Malate <=> Oxaloacetate. (S)-Malate + NAD+ <=> Oxaloacetate + NADH + H+ (R00342, EC 1.1.1.37). Catalysed by malate dehydrogenase: mdh (V6U71_01370).

Pentose phosphate pathway, non-oxidative phase, fructose-6P => ribose-5P (module M00007, complete in this genome):
(1) D-Fructose 6-phosphate + D-Glyceraldehyde 3-phosphate <=> D-Erythrose 4-phosphate + D-Xylulose 5-phosphate (R01067, EC 2.2.1.1). Catalysed by transketolase: tkt (V6U71_10430).
(2) D-Erythrose 4-phosphate + D-Fructose 6-phosphate <=> Sedoheptulose 7-phosphate + D-Glyceraldehyde 3-phosphate. Sedoheptulose 7-phosphate + D-Glyceraldehyde 3-phosphate <=> D-Erythrose 4-phosphate + D-Fructose 6-phosphate (R08575, EC 2.2.1.2). Catalysed by transaldolase: fsa (V6U71_02195).
(3) Sedoheptulose 7-phosphate + D-Glyceraldehyde 3-phosphate <=> D-Ribose 5-phosphate + D-Xylulose 5-phosphate (R01641, EC 2.2.1.1). Catalysed by transketolase: tkt.
(4) D-Xylulose 5-phosphate <=> D-Ribulose 5-phosphate. D-Ribulose 5-phosphate <=> D-Xylulose 5-phosphate (R01529, EC 5.1.3.1). Catalysed by ribulose-phosphate 3-epimerase: rpe (V6U71_00465).
(5) D-Ribulose 5-phosphate <=> D-Ribose 5-phosphate. D-Ribose 5-phosphate <=> D-Ribulose 5-phosphate (R01056, EC 5.3.1.6). Catalysed by ribose 5-phosphate isomerase B: rpiB (V6U71_11405).

Assimilatory nitrate reduction, nitrate => ammonia (module M00531, complete in this genome):
(1) Nitrate <=> Nitrite. Nitrite + Acceptor + H2O <=> Nitrate + Reduced acceptor (R00798, EC 1.7.99.-). Catalysed by assimilatory nitrate reductase catalytic subunit: V6U71_06010.
(2) Nitrite <=> Ammonia. Ammonia + 3 NAD+ + 2 H2O <=> Nitrite + 3 NADH + 3 H+ (R00787, EC 1.7.1.4). Catalysed by nitrite reductase [NAD(P)H] small subunit: nirD (V6U71_06015); nitrite reductase [NAD(P)H] large subunit: nirB (V6U71_06020). Alternatively: Ammonia + 3 NADP+ + 2 H2O <=> Nitrite + 3 NADPH + 3 H+ (R00789, EC 1.7.1.4). Catalysed by nitrite reductase [NAD(P)H] small subunit: nirD; nitrite reductase [NAD(P)H] large subunit: nirB.

CAM (Crassulacean acid metabolism), light (module M00169, complete in this genome):
(1) (S)-Malate <=> Pyruvate + CO2. (S)-Malate + NADP+ <=> Pyruvate + CO2 + NADPH + H+ (R00216, EC 1.1.1.40). Catalysed by malate dehydrogenase (oxaloacetate-decarboxylating)(NADP+): V6U71_20265.
(2) Pyruvate <=> Phosphoenolpyruvate. ATP + Pyruvate + Orthophosphate <=> AMP + Phosphoenolpyruvate + Diphosphate (R00206, EC 2.7.9.1). Catalysed by pyruvate, orthophosphate dikinase: V6U71_05005, ppdK (V6U71_07795), V6U71_12335.

Reductive pentose phosphate cycle (Calvin cycle) (module M00165, partly present):
(1) CO2 + D-Ribulose 1,5-bisphosphate <=> 3-Phospho-D-glycerate. Reaction R00024. No gene is listed for this step.
(2) 3-Phospho-D-glycerate <=> 3-Phospho-D-glyceroyl phosphate. ATP + 3-Phospho-D-glycerate <=> ADP + 3-Phospho-D-glyceroyl phosphate (R01512, EC 2.7.2.3). Catalysed by phosphoglycerate kinase: V6U71_10420.
(3) 3-Phospho-D-glyceroyl phosphate <=> D-Glyceraldehyde 3-phosphate. D-Glyceraldehyde 3-phosphate + Orthophosphate + NAD+ <=> 3-Phospho-D-glyceroyl phosphate + NADH + H+ (R01061, EC 1.2.1.12). Catalysed by glyceraldehyde 3-phosphate dehydrogenase (phosphorylating): gap (V6U71_10425).
(4) D-Glyceraldehyde 3-phosphate <=> Glycerone phosphate (R01015, EC 5.3.1.1). Catalysed by triosephosphate isomerase (TIM): tpiA (V6U71_08615).
(5) D-Glyceraldehyde 3-phosphate + Glycerone phosphate <=> D-Fructose 1,6-bisphosphate. D-Fructose 1,6-bisphosphate <=> Glycerone phosphate + D-Glyceraldehyde 3-phosphate (R01068, EC 4.1.2.13). Catalysed by fructose-bisphosphate aldolase, class I: V6U71_10410.
(6) D-Fructose 1,6-bisphosphate <=> D-Fructose 6-phosphate. D-Fructose 1,6-bisphosphate + H2O <=> D-Fructose 6-phosphate + Orthophosphate (R00762, EC 3.1.3.11). Catalysed by fructose-1,6-bisphosphatase II / sedoheptulose-1,7-bisphosphatase: glpX (V6U71_19010).
(7) D-Fructose 6-phosphate + D-Glyceraldehyde 3-phosphate <=> D-Erythrose 4-phosphate + D-Xylulose 5-phosphate. Reaction R01067 (tkt), as in step 1 of module M00007.
(8) D-Erythrose 4-phosphate + Glycerone phosphate <=> Sedoheptulose 1,7-bisphosphate. Sedoheptulose 1,7-bisphosphate <=> Glycerone phosphate + D-Erythrose 4-phosphate (R01829, EC 4.1.2.13). Catalysed by fructose-bisphosphate aldolase, class I: V6U71_10410.
(9) From the product of step 7: D-Erythrose 4-phosphate + D-Fructose 6-phosphate <=> Sedoheptulose 7-phosphate + D-Glyceraldehyde 3-phosphate. Reaction R08575 (fsa), as in step 2 of module M00007.
(10) From the product of step 8: Sedoheptulose 1,7-bisphosphate <=> Sedoheptulose 7-phosphate. Sedoheptulose 1,7-bisphosphate + H2O <=> Sedoheptulose 7-phosphate + Orthophosphate (R01845, EC 3.1.3.11, 3.1.3.37). Catalysed by fructose-1,6-bisphosphatase II / sedoheptulose-1,7-bisphosphatase: glpX.
(11) Sedoheptulose 7-phosphate + D-Glyceraldehyde 3-phosphate <=> D-Ribose 5-phosphate + D-Xylulose 5-phosphate. Reaction R01641 (tkt), as in step 3 of module M00007.
(12) D-Ribose 5-phosphate <=> D-Ribulose 5-phosphate. Reaction R01056 (rpiB), as in step 5 of module M00007.
(13) From the product of step 11: D-Xylulose 5-phosphate <=> D-Ribulose 5-phosphate. Reaction R01529 (rpe), as in step 4 of module M00007.
(14) D-Ribulose 5-phosphate <=> D-Ribulose 1,5-bisphosphate. Reaction R01523. No gene is listed for this step.

Reductive citrate cycle (Arnon-Buchanan cycle) (module M00173, partly present):
(1) Acetyl-CoA <=> Pyruvate. 2 Reduced ferredoxin + Acetyl-CoA + CO2 + 2 H+ <=> 2 Oxidized ferredoxin + Pyruvate + CoA (R01196, EC 1.2.7.11). Catalysed by 2-oxoglutarate/2-oxoacid ferredoxin oxidoreductase subunit alpha: V6U71_09530; 2-oxoglutarate/2-oxoacid ferredoxin oxidoreductase subunit beta: V6U71_09535.
(2) Pyruvate <=> Phosphoenolpyruvate. Reaction R00206 (V6U71_05005, ppdK, V6U71_12335), as in step 2 of module M00169.
(3) Phosphoenolpyruvate <=> Oxaloacetate. Orthophosphate + Oxaloacetate <=> H2O + Phosphoenolpyruvate + CO2 (R00345, EC 4.1.1.31). Catalysed by phosphoenolpyruvate carboxylase: ppc (V6U71_19120).
(4) Oxaloacetate <=> (S)-Malate. Reaction R00342 (mdh), as in step 8 of module M00982.
(5) (S)-Malate <=> Fumarate. Reaction R01082 (V6U71_17445, fumC), as in step 7 of module M00982.
(6) Fumarate <=> Succinate. Reaction R02164 (sdhA, V6U71_01340, sdhC, sdhD), as in step 6 of module M00982.
(7) Succinate <=> Succinyl-CoA. ATP + Succinate + CoA <=> ADP + Orthophosphate + Succinyl-CoA (R00405, EC 6.2.1.5). Catalysed by succinyl-CoA synthetase alpha subunit: sucD (V6U71_01380); succinyl-CoA synthetase beta subunit: sucC (V6U71_17380).
(8) Succinyl-CoA <=> 2-Oxoglutarate. 2 Reduced ferredoxin + Succinyl-CoA + CO2 + 2 H+ <=> 2 Oxidized ferredoxin + 2-Oxoglutarate + CoA (R01197, EC 1.2.7.11, 1.2.7.3). Catalysed by 2-oxoglutarate/2-oxoacid ferredoxin oxidoreductase subunit alpha: V6U71_09530; 2-oxoglutarate/2-oxoacid ferredoxin oxidoreductase subunit beta: V6U71_09535.
(9) 2-Oxoglutarate <=> Isocitrate. Isocitrate + NADP+ <=> 2-Oxoglutarate + CO2 + NADPH + H+ (R00267, EC 1.1.1.42). Catalysed by isocitrate dehydrogenase: V6U71_14600.
(10) Isocitrate <=> cis-Aconitate. Isocitrate <=> cis-Aconitate + H2O (R01900, EC 4.2.1.3). Catalysed by aconitate hydratase A / 2-methylisocitrate dehydratase: acnA.
(11) cis-Aconitate <=> Citrate. Citrate <=> cis-Aconitate + H2O (R01325, EC 4.2.1.3). Catalysed by aconitate hydratase A / 2-methylisocitrate dehydratase: acnA.
(12) Citrate <=> (3S)-Citryl-CoA. Reaction R01322. No gene is listed for this step.
(13) (3S)-Citryl-CoA <=> Oxaloacetate + Acetyl-CoA. Reaction R00354. No gene is listed for this step.

Pentose phosphate pathway (Pentose phosphate cycle) (module M00004, partly present):
(1) beta-D-Glucose 6-phosphate <=> D-Glucono-1,5-lactone 6-phosphate. beta-D-Glucose 6-phosphate + NADP+ <=> D-Glucono-1,5-lactone 6-phosphate + NADPH + H+ (R02736, EC 1.1.1.363, 1.1.1.49). Catalysed by glucose-6-phosphate 1-dehydrogenase: zwf (V6U71_02405). Alternatively: beta-D-Glucose 6-phosphate + NAD+ <=> D-Glucono-1,5-lactone 6-phosphate + NADH + H+ (R10907, EC 1.1.1.363). Catalysed by glucose-6-phosphate 1-dehydrogenase: zwf.
(2) D-Glucono-1,5-lactone 6-phosphate <=> 6-Phospho-D-gluconate. Reaction R02035. No gene is listed for this step.
(3) 6-Phospho-D-gluconate <=> D-Ribulose 5-phosphate. Reaction R01528 or R10221. No gene is listed for this step.
(4) D-Ribulose 5-phosphate <=> D-Xylulose 5-phosphate. Reaction R01529 (rpe), as in step 4 of module M00007.
(5) From the product of step 3: D-Ribulose 5-phosphate <=> D-Ribose 5-phosphate. Reaction R01056 (rpiB), as in step 5 of module M00007.
(6) D-Ribose 5-phosphate + D-Xylulose 5-phosphate <=> Sedoheptulose 7-phosphate + D-Glyceraldehyde 3-phosphate. Reaction R01641 (tkt), as in step 3 of module M00007.
(7) Sedoheptulose 7-phosphate + D-Glyceraldehyde 3-phosphate <=> D-Erythrose 4-phosphate + D-Fructose 6-phosphate. Reaction R08575 (fsa), as in step 2 of module M00007.
(8) D-Erythrose 4-phosphate + D-Xylulose 5-phosphate <=> D-Fructose 6-phosphate + D-Glyceraldehyde 3-phosphate. Reaction R01067 (tkt), as in step 1 of module M00007.
(9) D-Fructose 6-phosphate <=> alpha-D-Glucose 6-phosphate. alpha-D-Glucose 6-phosphate <=> D-Fructose 6-phosphate (R13199, EC 5.3.1.9). Catalysed by glucose-6-phosphate isomerase: pgi (V6U71_08895).
(10) alpha-D-Glucose 6-phosphate <=> beta-D-Glucose 6-phosphate (R02739, EC 5.3.1.9). Catalysed by glucose-6-phosphate isomerase: pgi.

Catechol meta-cleavage, catechol => acetyl-CoA / 4-methylcatechol => propanoyl-CoA (module M00569, partly present):
(1) Catechol <=> 2-Hydroxymuconate semialdehyde. Reaction R00816. No gene is listed for this step.
(2) 2-Hydroxymuconate semialdehyde <=> 2-Hydroxymuconate. 2-Hydroxymuconate semialdehyde + NAD+ + H2O <=> 2-Hydroxymuconate + NADH + H+ (R02762, EC 1.2.1.85). Catalysed by aminomuconate-semialdehyde/2-hydroxymuconate-6-semialdehyde dehydrogenase: V6U71_00755.
(3) 2-Hydroxymuconate <=> gamma-Oxalocrotonate (R03966, EC 5.3.2.6). Catalysed by 4-oxalocrotonate tautomerase: V6U71_21760.
(4) gamma-Oxalocrotonate <=> 2-Hydroxy-2,4-pentadienoate. gamma-Oxalocrotonate <=> 2-Hydroxy-2,4-pentadienoate + CO2 (R02602, EC 4.1.1.77). Catalysed by 2-oxo-3-hexenedioate decarboxylase: V6U71_00760.
(5) 2-Hydroxy-2,4-pentadienoate <=> 4-Hydroxy-2-oxopentanoate. 2-Hydroxy-2,4-pentadienoate + H2O <=> 4-Hydroxy-2-oxopentanoate (R02601, EC 4.2.1.80). Catalysed by 2-keto-4-pentenoate hydratase: V6U71_00775, V6U71_19270.
(6) 4-Hydroxy-2-oxopentanoate <=> Pyruvate + Acetaldehyde. Acetaldehyde + Pyruvate <=> 4-Hydroxy-2-oxopentanoate (R00750, EC 4.1.3.39). Catalysed by 4-hydroxy 2-oxovalerate aldolase: dmpG (V6U71_00785).
(7) Acetaldehyde <=> Acetyl-CoA. Acetaldehyde + CoA + NAD+ <=> Acetyl-CoA + NADH + H+ (R00228, EC 1.2.1.10). Catalysed by acetaldehyde dehydrogenase: V6U71_00780.
(8) New starting compound: 4-Methylcatechol <=> 2-Hydroxy-5-methyl-cis,cis-muconic semialdehyde. Reaction R05295. No gene is listed for this step.
(9) 2-Hydroxy-5-methyl-cis,cis-muconic semialdehyde <=> 2-Hydroxy-5-methyl-cis,cis-muconate. 2-Hydroxy-5-methyl-cis,cis-muconic semialdehyde + NAD+ + H2O <=> 2-Hydroxy-5-methyl-cis,cis-muconate + NADH + H+ (R05353, EC 1.2.1.85). Catalysed by aminomuconate-semialdehyde/2-hydroxymuconate-6-semialdehyde dehydrogenase: V6U71_00755.
(10) 2-Hydroxy-5-methyl-cis,cis-muconate <=> 2-Oxo-5-methyl-cis-muconate (R05389, EC 5.3.2.6). Catalysed by 4-oxalocrotonate tautomerase: V6U71_21760.
(11) 2-Oxo-5-methyl-cis-muconate <=> 2-Hydroxy-cis-hex-2,4-dienoate. 2-Oxo-5-methyl-cis-muconate <=> 2-Hydroxy-cis-hex-2,4-dienoate + CO2 (R05374, EC 4.1.1.77). Catalysed by 2-oxo-3-hexenedioate decarboxylase: V6U71_00760.
(12) 2-Hydroxy-cis-hex-2,4-dienoate <=> 4-Hydroxy-2-oxohexanoic acid. Reaction R05864. No gene is listed for this step.
(13) 4-Hydroxy-2-oxohexanoic acid <=> Pyruvate + Propanal. Reaction R05298. No gene is listed for this step.
(14) Propanal <=> Propanoyl-CoA. Reaction R09097. No gene is listed for this step.

Ethylmalonyl pathway (module M00373, partly present):
(1) Acetyl-CoA <=> Acetoacetyl-CoA. 2 Acetyl-CoA <=> CoA + Acetoacetyl-CoA (R00238, EC 2.3.1.16, 2.3.1.9). Catalysed by acetyl-CoA C-acetyltransferase: V6U71_02185, V6U71_02330, V6U71_02465, V6U71_02960, V6U71_03905, V6U71_03955, bktB (V6U71_04925), V6U71_06420, V6U71_06425, V6U71_08210, V6U71_09110; acetyl-CoA acyltransferase: V6U71_00490, V6U71_01170, V6U71_05025.
(2) Acetoacetyl-CoA <=> (R)-3-Hydroxybutanoyl-CoA. (R)-3-Hydroxybutanoyl-CoA + NADP+ <=> Acetoacetyl-CoA + NADPH + H+ (R01977, EC 1.1.1.36). Catalysed by acetoacetyl-CoA reductase: phbB (V6U71_18090).
(3) (R)-3-Hydroxybutanoyl-CoA <=> Crotonoyl-CoA. Reaction R03027. No gene is listed for this step.
(4) Crotonoyl-CoA <=> (2S)-Ethylmalonyl-CoA. Reaction R09291. No gene is listed for this step.
(5) (2S)-Ethylmalonyl-CoA <=> (2R)-Ethylmalonyl-CoA (R09979, EC 5.1.99.1). Catalysed by methylmalonyl-CoA/ethylmalonyl-CoA epimerase: mce (V6U71_08925).
(6) (2R)-Ethylmalonyl-CoA <=> (2S)-Methylsuccinyl-CoA. Reaction R09292. No gene is listed for this step.
(7) (2S)-Methylsuccinyl-CoA <=> 2-Methylfumaryl-CoA. (2S)-Methylsuccinyl-CoA + Electron-transferring flavoprotein <=> 2-Methylfumaryl-CoA + Reduced electron-transferring flavoprotein (R09293, EC 1.3.8.12). Catalysed by (2S)-methylsuccinyl-CoA dehydrogenase: V6U71_02325, V6U71_05130.
(8) 2-Methylfumaryl-CoA <=> L-erythro-3-Methylmalyl-CoA. Reaction R05076. No gene is listed for this step.
(9) L-erythro-3-Methylmalyl-CoA <=> Propanoyl-CoA + Glyoxylate. Reaction R00934. No gene is listed for this step.
(10) Glyoxylate <=> L-Malyl-CoA. Reaction R00473. No gene is listed for this step.
(11) L-Malyl-CoA <=> (S)-Malate. L-Malyl-CoA + H2O <=> (S)-Malate + CoA (R10612, EC 3.1.2.30). Catalysed by (3S)-malyl-CoA thioesterase: V6U71_01475.
(12) From the product of step 9: Propanoyl-CoA <=> (S)-Methylmalonyl-CoA. ATP + Propanoyl-CoA + HCO3- <=> ADP + Orthophosphate + (S)-Methylmalonyl-CoA (R01859, EC 6.4.1.3). Catalysed by propionyl-CoA carboxylase alpha subunit: V6U71_08960; propionyl-CoA carboxylase beta subunit: V6U71_08915.
(13) (S)-Methylmalonyl-CoA <=> (R)-Methylmalonyl-CoA. (R)-Methylmalonyl-CoA <=> (S)-Methylmalonyl-CoA (R02765, EC 5.1.99.1). Catalysed by methylmalonyl-CoA/ethylmalonyl-CoA epimerase: mce.
(14) (R)-Methylmalonyl-CoA <=> Succinyl-CoA (R00833, EC 5.4.99.2). Catalysed by methylmalonyl-CoA mutase: scpA (V6U71_08930).

Trans-cinnamate degradation, trans-cinnamate => acetyl-CoA (module M00545, partly present):
(1) trans-Cinnamate <=> cis-3-(3-Carboxyethenyl)-3,5-cyclohexadiene-1,2-diol. trans-Cinnamate + Oxygen + NADH + H+ <=> cis-3-(3-Carboxyethenyl)-3,5-cyclohexadiene-1,2-diol + NAD+ (R06783, EC 1.14.12.19). Catalysed by 3-phenylpropionate/trans-cinnamate dioxygenase ferredoxin reductase component: V6U71_14640; 3-phenylpropionate/trans-cinnamate dioxygenase subunit alpha: V6U71_03665.
(2) cis-3-(3-Carboxyethenyl)-3,5-cyclohexadiene-1,2-diol <=> trans-2,3-Dihydroxycinnamate. Reaction R06785. No gene is listed for this step.
(3) From the substrate of step 1: trans-Cinnamate => trans-3-Hydroxycinnamate. Reaction R06781. No gene is listed for this step.
(4) trans-3-Hydroxycinnamate <=> trans-2,3-Dihydroxycinnamate. Reaction R06787. No gene is listed for this step.
(5) trans-2,3-Dihydroxycinnamate <=> 2-Hydroxy-6-ketononatrienedioate. trans-2,3-Dihydroxycinnamate + Oxygen <=> 2-Hydroxy-6-ketononatrienedioate (R06788, EC 1.13.11.16). Catalysed by 2,3-dihydroxyphenylpropionate 1,2-dioxygenase: V6U71_03685.
(6) 2-Hydroxy-6-ketononatrienedioate <=> 2-Hydroxy-2,4-pentadienoate. Reaction R06789. No gene is listed for this step.
(7) 2-Hydroxy-2,4-pentadienoate <=> 4-Hydroxy-2-oxopentanoate. Reaction R02601 (V6U71_00775, V6U71_19270), as in step 5 of module M00569.
(8) 4-Hydroxy-2-oxopentanoate <=> Acetaldehyde. Reaction R00750 (dmpG), as in step 6 of module M00569.
(9) Acetaldehyde <=> Acetyl-CoA. Reaction R00228 (V6U71_00780), as in step 7 of module M00569.

Assimilatory sulfate reduction, sulfate => H2S (module M00176, partly present):
(1) Sulfate <=> Adenylyl sulfate. ATP + Sulfate <=> Diphosphate + Adenylyl sulfate (R00529, EC 2.7.7.4). Catalysed by bifunctional enzyme CysN/CysC: cysN (V6U71_02720), cysN (V6U71_09655); sulfate adenylyltransferase subunit 2: cysD (V6U71_02715), cysD (V6U71_09650).
(2) Adenylyl sulfate <=> 3'-Phosphoadenylyl sulfate. ATP + Adenylyl sulfate <=> ADP + 3'-Phosphoadenylyl sulfate (R00509, EC 2.7.1.25). Catalysed by bifunctional enzyme CysN/CysC: cysN.
(3) 3'-Phosphoadenylyl sulfate <=> Sulfite. Thioredoxin + 3'-Phosphoadenylyl sulfate <=> Thioredoxin disulfide + Sulfite + Adenosine 3',5'-bisphosphate (R02021, EC 1.8.4.8). Catalysed by phosphoadenosine phosphosulfate reductase: V6U71_08145.
(4) Sulfite <=> Hydrogen sulfide. Hydrogen sulfide + 3 NADP+ + 3 H2O <=> Sulfite + 3 NADPH + 3 H+ (R00858, EC 1.8.1.2). Catalysed by sulfite reductase (NADPH) hemoprotein beta-component: V6U71_08155.

Nicotinate degradation, nicotinate => fumarate (module M00622, partly present):
(1) Nicotinate <=> 6-Hydroxynicotinate. Nicotinate + H2O + 2 Ferricytochrome <=> 6-Hydroxynicotinate + 2 Ferrocytochrome + 2 H+ (R09473, EC 1.17.2.1). Catalysed by nicotinate dehydrogenase subunit A: V6U71_03645; nicotinate dehydrogenase subunit B: V6U71_03640.
(2) 6-Hydroxynicotinate <=> 2,5-Dihydroxypyridine. Reaction R08764. No gene is listed for this step.
(3) 2,5-Dihydroxypyridine <=> N-Formylmaleamic acid. 2,5-Dihydroxypyridine + Oxygen <=> N-Formylmaleamic acid (R09125, EC 1.13.11.9). Catalysed by 2,5-dihydroxypyridine 5,6-dioxygenase: ndpE (V6U71_03575).
(4) N-Formylmaleamic acid <=> Maleamate. N-Formylmaleamic acid + H2O <=> Maleamate + Formate (R09126, EC 3.5.1.106). Catalysed by N-formylmaleamate deformylase: ndpF (V6U71_03570).
(5) Maleamate <=> Maleic acid. Reaction R03540. No gene is listed for this step.
(6) Maleic acid <=> Fumarate (R01087, EC 5.2.1.1). Catalysed by maleate isomerase: ndpH (V6U71_03565), V6U71_07195.

Semi-phosphorylative Entner-Doudoroff pathway, gluconate => glycerate-3P (module M00308, partly present):
(1) D-Gluconic acid <=> 2-Dehydro-3-deoxy-D-gluconate. Reaction R01538. No gene is listed for this step.
(2) 2-Dehydro-3-deoxy-D-gluconate <=> 2-Dehydro-3-deoxy-6-phospho-D-gluconate. ATP + 2-Dehydro-3-deoxy-D-gluconate <=> ADP + 2-Dehydro-3-deoxy-6-phospho-D-gluconate (R01541, EC 2.7.1.45). Catalysed by 2-dehydro-3-deoxygluconokinase: V6U71_19290.
(3) 2-Dehydro-3-deoxy-6-phospho-D-gluconate <=> D-Glyceraldehyde 3-phosphate + Pyruvate (R05605, EC 4.1.2.14). Catalysed by 2-dehydro-3-deoxyphosphogluconate aldolase / (4S)-4-hydroxy-2-oxoglutarate aldolase: eda (V6U71_02415).
(4) D-Glyceraldehyde 3-phosphate <=> 3-Phospho-D-glyceroyl phosphate. Reaction R01061 (gap), as in step 3 of module M00165.
(5) 3-Phospho-D-glyceroyl phosphate <=> 3-Phospho-D-glycerate. Reaction R01512 (V6U71_10420), as in step 2 of module M00165.

Dimethylsulfoniopropionate (DMSP) degradation, demethylation pathway, DMSP => methanethiol (module M00990, partly present):
(1) S,S-Dimethyl-beta-propiothetin <=> 3-(Methylthio)propanoate. Reaction R10333. No gene is listed for this step.
(2) 3-(Methylthio)propanoate <=> 3-(Methylthio)propanoyl-CoA. ATP + 3-(Methylthio)propanoate + CoA <=> AMP + Diphosphate + 3-(Methylthio)propanoyl-CoA (R10820, EC 6.2.1.44). Catalysed by 3-(methylthio)propionyl---CoA ligase: V6U71_04060, V6U71_06255, V6U71_16325.
(3) 3-(Methylthio)propanoyl-CoA <=> 3-(Methylthio)acryloyl-CoA. 3-(Methylthio)propanoyl-CoA + Acceptor <=> 3-(Methylthio)acryloyl-CoA + Reduced acceptor (R11130, EC 1.3.99.41). Catalysed by 3-(methylsulfanyl)propanoyl-CoA dehydrogenase: V6U71_09585, V6U71_12680.
(4) 3-(Methylthio)acryloyl-CoA <=> Methanethiol + Acetaldehyde. Reaction R10936. No gene is listed for this step.

Further reactions:
- Acetyl-CoA <=> Malonyl-CoA. ATP + Acetyl-CoA + HCO3- <=> ADP + Orthophosphate + Malonyl-CoA (R00742, EC 6.4.1.2). Catalysed by acetyl-CoA carboxylase, biotin carboxylase subunit: V6U71_05015, accC (V6U71_06220), V6U71_14840; acetyl-CoA carboxylase carboxyl transferase subunit alpha: V6U71_02245; acetyl-CoA carboxylase carboxyl transferase subunit beta: accD (V6U71_09795); acetyl-CoA carboxylase biotin carboxyl carrier protein: V6U71_05010, accB (V6U71_06225), V6U71_12330, V6U71_14845.
- 3-Hydroxypropionyl-CoA <=> Propenoyl-CoA. 3-Hydroxypropionyl-CoA <=> Propenoyl-CoA + H2O (R03045, EC 4.2.1.17). Catalysed by enoyl-CoA hydratase: V6U71_19210.
- 2-Methylfumaryl-CoA <=> 3-Methylfumaryl-CoA (R09283, EC 5.4.1.3). Catalysed by 2-methylfumaryl-CoA isomerase: V6U71_02335.
- 3-Methylfumaryl-CoA <=> (3S)-Citramalyl-CoA. 3-Methylfumaryl-CoA + H2O <=> (3S)-Citramalyl-CoA (R09282, EC 4.2.1.153). Catalysed by 3-methylfumaryl-CoA hydratase: V6U71_02320.
- 4-Hydroxybutyryl-CoA <=> Crotonoyl-CoA. 4-Hydroxybutyryl-CoA <=> Crotonoyl-CoA + H2O (R10782, EC 4.2.1.120). Catalysed by 4-hydroxybutyryl-CoA dehydratase / vinylacetyl-CoA-Delta-isomerase: V6U71_06395.
- Crotonoyl-CoA <=> (S)-3-Hydroxybutanoyl-CoA. (S)-3-Hydroxybutanoyl-CoA <=> Crotonoyl-CoA + H2O (R03026, EC 4.2.1.17). Catalysed by enoyl-CoA hydratase: V6U71_19210.
- (S)-3-Hydroxybutanoyl-CoA <=> Acetoacetyl-CoA. (S)-3-Hydroxybutanoyl-CoA + NAD+ <=> Acetoacetyl-CoA + NADH + H+ (R01975, EC 1.1.1.35). Catalysed by 3-hydroxyacyl-CoA dehydrogenase: V6U71_19190.
- Oxaloacetate + Acetyl-CoA <=> Citrate. Citrate + CoA <=> Acetyl-CoA + H2O + Oxaloacetate (R00351, EC 2.3.3.1, 2.3.3.5). Catalysed by citrate synthase: V6U71_08555; 2-methylcitrate synthase: prpC.
- Isocitrate <=> Oxalosuccinate. Isocitrate + NADP+ <=> Oxalosuccinate + NADPH + H+ (R01899, EC 1.1.1.42). Catalysed by isocitrate dehydrogenase: V6U71_14600.
- Oxalosuccinate <=> 2-Oxoglutarate. Oxalosuccinate <=> 2-Oxoglutarate + CO2 (R00268, EC 1.1.1.42). Catalysed by isocitrate dehydrogenase: V6U71_14600.
- 2-Oxoglutarate <=> L-Glutamate. L-Glutamate + NADP+ + H2O <=> 2-Oxoglutarate + Ammonia + NADPH + H+ (R00248, EC 1.4.1.13, 1.4.1.4). Catalysed by glutamate dehydrogenase (NADP+): gdhA (V6U71_18715); glutamate synthase (NADPH) large chain: gltB (V6U71_04390); glutamate synthase (NADPH) small chain: V6U71_04400.
- 5-Oxopentanoate <=> Glutarate. 5-Oxopentanoate + NAD+ + H2O <=> Glutarate + NADH + H+ (R02401, EC 1.2.1.20). Catalysed by succinate-semialdehyde dehydrogenase / glutarate-semialdehyde dehydrogenase: V6U71_01900.
- Glutarate <=> Glutaryl-CoA. Glutarate + Succinyl-CoA <=> Glutaryl-CoA + Succinate (R13035, EC 2.8.3.-). Catalysed by glutaryl-CoA transferase: V6U71_03735, V6U71_19805.
- Glutaryl-CoA <=> Crotonoyl-CoA. Glutaryl-CoA + Electron-transferring flavoprotein <=> Crotonoyl-CoA + Reduced electron-transferring flavoprotein + CO2 (R02488, EC 1.3.8.6). Catalysed by glutaryl-CoA dehydrogenase: V6U71_03535, V6U71_03730, V6U71_19810.
- Delta1-Piperideine-2-carboxylate <=> L-Pipecolate. L-Pipecolate + NADP+ <=> Delta1-Piperideine-2-carboxylate + NADPH + H+ (R02203, EC 1.5.1.21). Catalysed by delta1-piperideine-2-carboxylate reductase: V6U71_21080.
- L-Pipecolate <=> (S)-2,3,4,5-Tetrahydropyridine-2-carboxylate. (S)-2,3,4,5-Tetrahydropyridine-2-carboxylate <=> L-Pipecolate (R08414). Catalysed by L-pipecolate oxidase: V6U71_05330.
- L-2-Aminoadipate 6-semialdehyde <=> L-2-Aminoadipate (R13037). Catalysed by L-aminoadipate-semialdehyde dehydrogenase: V6U71_05335.
- Glycine <=> L-Serine. 5,10-Methylenetetrahydrofolate + Glycine + H2O <=> Tetrahydrofolate + L-Serine (R00945, EC 2.1.2.1). Catalysed by glycine hydroxymethyltransferase: glyA (V6U71_11410), V6U71_15750.
- Hydroxypyruvate <=> D-Glycerate. D-Glycerate + NAD+ <=> Hydroxypyruvate + NADH + H+ (R01388, EC 1.1.1.26). Catalysed by glyoxylate reductase: V6U71_08190.
- 2-Phospho-D-glycerate <=> Phosphoenolpyruvate. 2-Phospho-D-glycerate <=> Phosphoenolpyruvate + H2O (R00658, EC 4.2.1.11). Catalysed by enolase 1/2/3: eno (V6U71_06270), eno (V6U71_11270).
- 4-Methylbenzyl alcohol <=> p-Tolualdehyde. 4-Methylbenzyl alcohol + NAD+ <=> p-Tolualdehyde + NADH + H+ (R05282, EC 1.1.1.90). Catalysed by aryl-alcohol dehydrogenase: V6U71_03925, V6U71_11625.
- 2-Methylbenzyl alcohol <=> 2-Methylbenzaldehyde. 2-Methylbenzyl alcohol + NAD+ <=> 2-Methylbenzaldehyde + NADH + H+ (R05348, EC 1.1.1.90). Catalysed by aryl-alcohol dehydrogenase: V6U71_03925, V6U71_11625.
- 3-Methylbenzyl alcohol <=> 3-Methylbenzaldehyde. 3-Methylbenzyl alcohol + NAD+ <=> 3-Methylbenzaldehyde + NADH + H+ (R05347, EC 1.1.1.90). Catalysed by aryl-alcohol dehydrogenase: V6U71_03925, V6U71_11625.
- 2-(1,2-Epoxy-1,2-dihydrophenyl)acetyl-CoA <=> 2-Oxepin-2(3H)-ylideneacetyl-CoA (R09837, EC 5.3.3.18). Catalysed by 2-(1,2-epoxy-1,2-dihydrophenyl)acetyl-CoA isomerase: V6U71_05110, V6U71_08005, V6U71_09155, V6U71_12370.
- 3-Oxo-5,6-dehydrosuberyl-CoA <=> 5-Carboxy-2-pentenoyl-CoA. 3-Oxo-5,6-dehydrosuberyl-CoA + CoA <=> 5-Carboxy-2-pentenoyl-CoA + Acetyl-CoA (R09839, EC 2.3.1.223). Catalysed by 2-(1,2-epoxy-1,2-dihydrophenyl)acetyl-CoA isomerase: V6U71_05110, V6U71_08005, V6U71_09155, V6U71_12370.
- 5-Carboxy-2-pentenoyl-CoA <=> (3S)-3-Hydroxyadipyl-CoA. 5-Carboxy-2-pentenoyl-CoA + H2O <=> (3S)-3-Hydroxyadipyl-CoA (R06942, EC 4.2.1.17). Catalysed by enoyl-CoA hydratase: V6U71_19210.
- (3S)-3-Hydroxyadipyl-CoA <=> 3-Oxoadipyl-CoA. (3S)-3-Hydroxyadipyl-CoA + NAD+ <=> 3-Oxoadipyl-CoA + NADH + H+ (R06941, EC 1.1.1.157). Catalysed by 3-hydroxybutyryl-CoA dehydrogenase: V6U71_05050, V6U71_05120, V6U71_19080.
- 3-Oxoadipyl-CoA <=> Succinyl-CoA. Succinyl-CoA + Acetyl-CoA <=> CoA + 3-Oxoadipyl-CoA (R00829, EC 2.3.1.16). Catalysed by acetyl-CoA acyltransferase: V6U71_00490, V6U71_01170, V6U71_05025.
- Biphenyl <=> cis-2,3-Dihydro-2,3-dihydroxybiphenyl. Biphenyl + Oxygen + NADH + H+ <=> cis-2,3-Dihydro-2,3-dihydroxybiphenyl + NAD+ (R05263, EC 1.14.12.18). Catalysed by biphenyl 2,3-dioxygenase subunit beta: V6U71_03670.
- Biphenyl <=> cis-2,3-Dihydro-2,3-dihydroxybiphenyl. Biphenyl + Oxygen + NADPH + H+ <=> cis-2,3-Dihydro-2,3-dihydroxybiphenyl + NADP+ (R05264, EC 1.14.12.18). Catalysed by biphenyl 2,3-dioxygenase subunit beta: V6U71_03670.
- cis-2,3-Dihydro-2,3-dihydroxybiphenyl <=> Biphenyl-2,3-diol. cis-2,3-Dihydro-2,3-dihydroxybiphenyl + NAD+ <=> Biphenyl-2,3-diol + NADH + H+ (R05239, EC 1.3.1.56). Catalysed by cis-2,3-dihydrobiphenyl-2,3-diol dehydrogenase: hcaB (V6U71_03655).
- 4-Chlorobiphenyl <=> cis-2,3-Dihydro-2,3-dihydroxy-4'-chlorobiphenyl. 4-Chlorobiphenyl + Oxygen + NADH + H+ <=> cis-2,3-Dihydro-2,3-dihydroxy-4'-chlorobiphenyl + NAD+ (R05261, EC 1.14.12.18). Catalysed by biphenyl 2,3-dioxygenase subunit beta: V6U71_03670.
- 4-Chlorobiphenyl <=> cis-2,3-Dihydro-2,3-dihydroxy-4'-chlorobiphenyl. 4-Chlorobiphenyl + Oxygen + NADPH + H+ <=> cis-2,3-Dihydro-2,3-dihydroxy-4'-chlorobiphenyl + NADP+ (R05262, EC 1.14.12.18). Catalysed by biphenyl 2,3-dioxygenase subunit beta: V6U71_03670.
- cis-2,3-Dihydro-2,3-dihydroxy-4'-chlorobiphenyl <=> 2,3-Dihydroxy-4'-chlorobiphenyl. cis-2,3-Dihydro-2,3-dihydroxy-4'-chlorobiphenyl + NAD+ <=> 2,3-Dihydroxy-4'-chlorobiphenyl + NADH + H+ (R05241, EC 1.3.1.56). Catalysed by cis-2,3-dihydrobiphenyl-2,3-diol dehydrogenase: hcaB.
- Acetate <=> Acetyl-CoA. ATP + Acetate + CoA <=> AMP + Diphosphate + Acetyl-CoA (R00235, EC 6.2.1.1). Catalysed by acetyl-CoA synthetase: acs (V6U71_02180), V6U71_16265.
- 10-Formyltetrahydrofolate <=> 5,10-Methenyltetrahydrofolate. 5,10-Methenyltetrahydrofolate + H2O <=> 10-Formyltetrahydrofolate + H+ (R01655, EC 3.5.4.9). Catalysed by methylenetetrahydrofolate dehydrogenase (NADP+) / methenyltetrahydrofolate cyclohydrolase: folD (V6U71_15075), folD (V6U71_19035).
- 5,10-Methenyltetrahydrofolate <=> 5,10-Methylenetetrahydrofolate. 5,10-Methylenetetrahydrofolate + NADP+ <=> 5,10-Methenyltetrahydrofolate + NADPH (R01220, EC 1.5.1.5). Catalysed by methylenetetrahydrofolate dehydrogenase (NADP+) / methenyltetrahydrofolate cyclohydrolase: folD.
- 5,10-Methylenetetrahydrofolate <=> 5-Methyltetrahydrofolate. 5-Methyltetrahydrofolate + NAD+ <=> 5,10-Methylenetetrahydrofolate + NADH + H+ (R07168, EC 1.5.1.54). Catalysed by methylenetetrahydrofolate reductase (NADH): metF (V6U71_12485).
- (R,S)-Nicotine <=> N-Methylmyosmine. Nicotine + 2 Ferricytochrome c <=> N-Methylmyosmine + 2 Ferrocytochrome c + 2 H+ (R11175, EC 1.4.2.2). Catalysed by nicotine dehydrogenase: V6U71_03450.
- 6-Hydroxy-3-succinoylpyridine <=> 2,5-Dihydroxypyridine + Succinate semialdehyde. 6-Hydroxy-3-succinoylpyridine + 2 NADH + 2 H+ + Oxygen <=> 2,5-Dihydroxypyridine + Succinate semialdehyde + 2 NAD+ + H2O (R09472, EC 1.14.13.163). Catalysed by 6-hydroxy-3-succinoylpyridine 3-monooxygenase: V6U71_03585.
- (2R)-3-Sulfolactate <=> 3-Sulfopyruvate. (2R)-3-Sulfolactate + NAD+ <=> 3-Sulfopyruvate + NADH + H+ (R07136, EC 1.1.1.37). Catalysed by malate dehydrogenase: mdh.
- L-Aspartate <=> 4-Phospho-L-aspartate. ATP + L-Aspartate <=> ADP + 4-Phospho-L-aspartate (R00480, EC 2.7.2.4). Catalysed by aspartate kinase: V6U71_04365.
- 4-Phospho-L-aspartate <=> L-Aspartate 4-semialdehyde. L-Aspartate 4-semialdehyde + Orthophosphate + NADP+ <=> 4-Phospho-L-aspartate + NADPH + H+ (R02291, EC 1.2.1.11). Catalysed by aspartate-semialdehyde dehydrogenase: V6U71_16825.
- D-Galacturonate <=> D-Tagaturonate (R01983, EC 5.3.1.12). Catalysed by glucuronate isomerase: uxaC (V6U71_19260).
- 3-Oxopropanoate <=> Acetyl-CoA. 3-Oxopropanoate + CoA + NAD+ <=> Acetyl-CoA + CO2 + NADH + H+ (R00705, EC 1.2.1.18, 1.2.1.27). Catalysed by malonate-semialdehyde dehydrogenase (acetylating) / methylmalonate-semialdehyde dehydrogenase: V6U71_19245.
- 3-Oxopropanoate <=> Acetyl-CoA. 3-Oxopropanoate + CoA + NADP+ <=> Acetyl-CoA + CO2 + NADPH + H+ (R00706, EC 1.2.1.18). Catalysed by malonate-semialdehyde dehydrogenase (acetylating) / methylmalonate-semialdehyde dehydrogenase: V6U71_19245.
- 6-Phospho-D-gluconate <=> 2-Dehydro-3-deoxy-6-phospho-D-gluconate. 6-Phospho-D-gluconate <=> 2-Dehydro-3-deoxy-6-phospho-D-gluconate + H2O (R02036, EC 4.2.1.12). Catalysed by phosphogluconate dehydratase: edd (V6U71_02410).
- Oxaloacetate <=> Phosphoenolpyruvate. ATP + Oxaloacetate <=> ADP + Phosphoenolpyruvate + CO2 (R00341, EC 4.1.1.49). Catalysed by phosphoenolpyruvate carboxykinase (ATP): V6U71_17075.
- Benzyl alcohol <=> Benzaldehyde. Benzyl alcohol + NAD+ <=> Benzaldehyde + NADH + H+ (R01763, EC 1.1.1.90). Catalysed by aryl-alcohol dehydrogenase: V6U71_03925, V6U71_11625.
- Acetaldehyde <=> Acetate. Acetaldehyde + NAD+ + H2O <=> Acetate + NADH + H+ (R00710, EC 1.2.1.3). Catalysed by aldehyde dehydrogenase (NAD+): V6U71_07460, V6U71_09270, V6U71_09430, V6U71_16750.
